mycolyl-arabinogalactan-peptidoglycan complex biosynthesis in an organism or community that the file does not name
Subsystem of GCA_014931415.1 (dienerlab/2026_strain_course), a genome-scale metabolic model of an organism or community that the file does not name. It holds 4 reactions and 2 genes.

- UDP-glucose <-> UDP-galactose in the cytosol. UDPglucose 4-epimerase (EC 5.1.3.2), encoded by CP063121_1_76.
- UDP-galactose <-> UDP-D-galacto-1,4-furanose in the cytosol. UDP-D-galactopyranose furanomutase (EC 5.4.99.9), encoded by CP063121_1_243.
- UDP-N-acetylglucosamine <-> UDP-N-acetyl-D-galactosamine in the cytosol. UDP-N-acetyl-D-glucosamine 4-epimerase (EC 5.1.3.2), encoded by CP063121_1_76.
- dTDPglucose <-> dTDP-galactose in the cytosol. dTDPglucose 4-epimerase (EC 5.1.3.2), encoded by CP063121_1_76.